pcYeast (hongzhonglu/Unified_Yeast_GEMs_Database): Reactions with no subsystem (part 111 of 154)
Organism: Saccharomyces cerevisiae S288C
16594 reactions and 677 genes.

13059. degradation of YLR333C Peptide (YLR333C_subunit_degradation)
   140 H2O + 140 ATP + YLR333C_subunit => 140 H+ + 140 phosphate + 5 L-glutamate + 2 L-methionine + 15 L-alanine + 5 L-glutamine + 140 ADP + 4 L-aspartate + 5 L-glycine + 7 L-arginine + 10 L-serine + 3 L-histidine + 8 L-isoleucine + 4 L-proline + 2 L-threonine + L-tryptophan + 4 L-tyrosine + 9 L-leucine + 18 L-lysine + 6 L-valine  (cytoplasm)
   Genes: Proteasome

13060. biosynthesis S26 from S26A (YGL189C_degradation)
   S26_subunit => YGL189C_subunit  (cytoplasm)

13061. degradation of YGL189C Peptide (YGL189C_subunit_degradation)
   154 H2O + 154 ATP + YGL189C_subunit => 154 H+ + 154 phosphate + 5 L-glutamate + 2 L-methionine + 15 L-alanine + L-glutamine + 154 ADP + 4 L-aspartate + 3 L-glycine + 16 L-arginine + 8 L-asparagine + 8 L-serine + 4 L-cysteine + 3 L-histidine + 6 L-isoleucine + 9 L-proline + L-threonine + 4 L-tyrosine + 4 L-leucine + 15 L-lysine + L-phenylalanine + 10 L-valine  (cytoplasm)
   Genes: Proteasome

13062. biosynthesis S26 from S26B (YER131W_degradation)
   S26_subunit => YER131W_subunit  (cytoplasm)

13063. degradation of YER131W Peptide (YER131W_subunit_degradation)
   154 H2O + 154 ATP + YER131W_subunit => 154 H+ + 154 phosphate + 4 L-glutamate + 2 L-methionine + 16 L-alanine + L-glutamine + 154 ADP + 4 L-aspartate + 3 L-glycine + 16 L-arginine + 8 L-asparagine + 8 L-serine + 4 L-cysteine + 3 L-histidine + 6 L-isoleucine + 9 L-proline + L-threonine + 4 L-tyrosine + 4 L-leucine + 15 L-lysine + L-phenylalanine + 10 L-valine  (cytoplasm)
   Genes: Proteasome

13064. biosynthesis S27 from S27A (YKL156W_degradation)
   S27_subunit => YKL156W_subunit  (cytoplasm)

13065. degradation of YKL156W Peptide (YKL156W_subunit_degradation)
   106 H2O + 106 ATP + YKL156W_subunit => 106 H+ + 106 phosphate + 3 L-glutamate + L-methionine + 6 L-alanine + 3 L-glutamine + 106 ADP + 2 L-aspartate + 5 L-glycine + 4 L-arginine + L-asparagine + 7 L-serine + 5 L-cysteine + 3 L-histidine + 2 L-isoleucine + 4 L-proline + 10 L-threonine + L-tyrosine + 9 L-leucine + 7 L-lysine + 3 L-phenylalanine + 6 L-valine  (cytoplasm)
   Genes: Proteasome

13066. biosynthesis S27 from S27B (YHR021C_degradation)
   S27_subunit => YHR021C_subunit  (cytoplasm)

13067. degradation of YHR021C Peptide (YHR021C_subunit_degradation)
   106 H2O + 106 ATP + YHR021C_subunit => 106 H+ + 106 phosphate + 3 L-glutamate + L-methionine + 6 L-alanine + 3 L-glutamine + 106 ADP + 2 L-aspartate + 5 L-glycine + 4 L-arginine + L-asparagine + 7 L-serine + 5 L-cysteine + 3 L-histidine + L-isoleucine + 4 L-proline + 10 L-threonine + L-tyrosine + 9 L-leucine + 7 L-lysine + 3 L-phenylalanine + 7 L-valine  (cytoplasm)
   Genes: Proteasome

13068. biosynthesis S28 from S28A (YOR267C_degradation)
   S28_subunit => YOR267C_subunit  (cytoplasm)

13069. degradation of YOR267C Peptide (YOR267C_subunit_degradation)
   986 H2O + 986 ATP + YOR267C_subunit => 986 H+ + 986 phosphate + 36 L-glutamate + 15 L-methionine + 43 L-alanine + 45 L-glutamine + 986 ADP + 56 L-aspartate + 28 L-glycine + 31 L-arginine + 67 L-asparagine + 72 L-serine + 19 L-cysteine + 47 L-histidine + 36 L-isoleucine + 40 L-proline + 45 L-threonine + 3 L-tryptophan + 21 L-tyrosine + 42 L-leucine + 56 L-lysine + 20 L-phenylalanine + 37 L-valine  (cytoplasm)
   Genes: Proteasome

13070. YGR214W Misfolding (YGR214W_misfolding_cytoplasm)
   YGR214W_folding => YGR214W_misfolding  (cytoplasm)

13071. YGR214W refolding (YGR214W_refolding_cytoplasm)
   YGR214W_misfolding => YGR214W_folding  (cytoplasm)

13072. YGR214W Misfolding degradation (YGR214W_degradation_misfolding_cytoplasm)
   YGR214W_misfolding => YGR214W_subunit  (cytoplasm)

13073. biosynthesis of YLR048W Peptide (YLR048W_translation)
   1065 H2O + 559 ATP + 506 GTP + Ala-tRNA(GCA) + 8 Ala-tRNA(GCC) + 23 Ala-tRNA(GCU) + 14 Arg-tRNA(AGA) + Arg-tRNA(CGU) + 8 Asn-tRNA(AAC) + 4 Asn-tRNA(AAU) + 5 Asp-tRNA(GAC) + 7 Asp-tRNA(GAU) + 7 Gln-tRNA(CAA) + Gln-tRNA(CAG) + 25 Glu-tRNA(GAA) + 2 Glu-tRNA(GAG) + 12 Gly-tRNA(GGU) + 4 His-tRNA(CAC) + His-tRNA(CAU) + 8 Ile-tRNA(AUC) + 7 Ile-tRNA(AUU) + Leu-tRNA(CUA) + Leu-tRNA(CUU) + 4 Leu-tRNA(UUA) + 14 Leu-tRNA(UUG) + Lys-tRNA(AAA) + 6 Lys-tRNA(AAG) + Met1-tRNA(AUG1) + Met2-tRNA(AUG) + 5 Phe-tRNA(UUC) + 3 Phe-tRNA(UUU) + 16 Pro-tRNA(CCA) + 4 Ser-tRNA(UCC) + 6 Ser-tRNA(UCU) + 5 Thr-tRNA(ACC) + 10 Thr-tRNA(ACU) + 5 Trp-tRNA(UGG) + 7 Tyr-tRNA(UAC) + 6 Val-tRNA(GUC) + 17 Val-tRNA(GUU) + Cys-tRNA(UGU) => 1065 H+ + 1065 phosphate + 559 ADP + 506 GDP + tRNA(AAA) + 8 tRNA(AAC) + 6 tRNA(AAG) + 4 tRNA(AAU) + 5 tRNA(ACC) + 10 tRNA(ACU) + 14 tRNA(AGA) + 8 tRNA(AUC) + tRNA(AUG) + tRNA(AUG1) + 7 tRNA(AUU) + 7 tRNA(CAA) + 4 tRNA(CAC) + tRNA(CAG) + tRNA(CAU) + 16 tRNA(CCA) + tRNA(CGU) + tRNA(CUA) + tRNA(CUU) + 25 tRNA(GAA) + 5 tRNA(GAC) + 2 tRNA(GAG) + 7 tRNA(GAU) + tRNA(GCA) + 8 tRNA(GCC) + 23 tRNA(GCU) + 12 tRNA(GGU) + 6 tRNA(GUC) + 17 tRNA(GUU) + 7 tRNA(UAC) + 4 tRNA(UCC) + 6 tRNA(UCU) + 5 tRNA(UGG) + 4 tRNA(UUA) + 5 tRNA(UUC) + 14 tRNA(UUG) + 3 tRNA(UUU) + tRNA(UGU) + YLR048W_peptide  (cytoplasm)
   Genes: Ribosome

13074. YLR048W folding (YLR048W_folding_cytoplasm)
   YLR048W_peptide => YLR048W_folding  (cytoplasm)

13075. biosynthesis S0 from YLR048W (YLR048W_biosynthesis)
   YLR048W_folding => S0  (cytoplasm)

13076. YLR048W Misfolding (YLR048W_misfolding_cytoplasm)
   YLR048W_folding => YLR048W_misfolding  (cytoplasm)

13077. YLR048W refolding (YLR048W_refolding_cytoplasm)
   YLR048W_misfolding => YLR048W_folding  (cytoplasm)

13078. YLR048W Misfolding degradation (YLR048W_degradation_misfolding_cytoplasm)
   YLR048W_misfolding => YLR048W_subunit  (cytoplasm)

13079. biosynthesis of YLR441C Peptide (YLR441C_translation)
   1058 H2O + 546 ATP + 512 GTP + 3 Ala-tRNA(GCC) + 12 Ala-tRNA(GCU) + 15 Arg-tRNA(AGA) + 8 Asn-tRNA(AAC) + 3 Asn-tRNA(AAU) + 8 Asp-tRNA(GAC) + 5 Asp-tRNA(GAU) + 10 Gln-tRNA(CAA) + Gln-tRNA(CAG) + 16 Glu-tRNA(GAA) + 14 Gly-tRNA(GGU) + 4 His-tRNA(CAC) + 2 His-tRNA(CAU) + 9 Ile-tRNA(AUC) + 5 Ile-tRNA(AUU) + 2 Leu-tRNA(CUA) + 4 Leu-tRNA(UUA) + 16 Leu-tRNA(UUG) + 7 Lys-tRNA(AAA) + 27 Lys-tRNA(AAG) + Met1-tRNA(AUG1) + 3 Met2-tRNA(AUG) + 8 Phe-tRNA(UUC) + 3 Phe-tRNA(UUU) + 5 Pro-tRNA(CCA) + Ser-tRNA(UCA) + 7 Ser-tRNA(UCC) + 7 Ser-tRNA(UCU) + 7 Thr-tRNA(ACC) + 10 Thr-tRNA(ACU) + 2 Trp-tRNA(UGG) + 2 Tyr-tRNA(UAC) + 6 Val-tRNA(GUC) + Val-tRNA(GUG) + 17 Val-tRNA(GUU) + Cys-tRNA(UGC) + 2 Gly-tRNA(GGA) + Ser-tRNA(AGU) => 1058 H+ + 1058 phosphate + 546 ADP + 512 GDP + 7 tRNA(AAA) + 8 tRNA(AAC) + 27 tRNA(AAG) + 3 tRNA(AAU) + 7 tRNA(ACC) + 10 tRNA(ACU) + 15 tRNA(AGA) + 9 tRNA(AUC) + 3 tRNA(AUG) + tRNA(AUG1) + 5 tRNA(AUU) + 10 tRNA(CAA) + 4 tRNA(CAC) + tRNA(CAG) + 2 tRNA(CAU) + 5 tRNA(CCA) + 2 tRNA(CUA) + 16 tRNA(GAA) + 8 tRNA(GAC) + 5 tRNA(GAU) + 3 tRNA(GCC) + 12 tRNA(GCU) + 14 tRNA(GGU) + 6 tRNA(GUC) + tRNA(GUG) + 17 tRNA(GUU) + 2 tRNA(UAC) + tRNA(UCA) + 7 tRNA(UCC) + 7 tRNA(UCU) + 2 tRNA(UGG) + 4 tRNA(UUA) + 8 tRNA(UUC) + 16 tRNA(UUG) + 3 tRNA(UUU) + tRNA(AGU) + 2 tRNA(GGA) + tRNA(UGC) + YLR441C_peptide  (cytoplasm)
   Genes: Ribosome

13080. YLR441C folding (YLR441C_folding_cytoplasm)
   YLR441C_peptide => YLR441C_folding  (cytoplasm)

13081. biosynthesis S1 from YLR441C (YLR441C_biosynthesis)
   YLR441C_folding => S1  (cytoplasm)

13082. YLR441C Misfolding (YLR441C_misfolding_cytoplasm)
   YLR441C_folding => YLR441C_misfolding  (cytoplasm)

13083. YLR441C refolding (YLR441C_refolding_cytoplasm)
   YLR441C_misfolding => YLR441C_folding  (cytoplasm)

13084. YLR441C Misfolding degradation (YLR441C_degradation_misfolding_cytoplasm)
   YLR441C_misfolding => YLR441C_subunit  (cytoplasm)

13085. biosynthesis of YML063W Peptide (YML063W_translation)
   1055 H2O + 543 ATP + 512 GTP + 2 Ala-tRNA(GCC) + 13 Ala-tRNA(GCU) + 16 Arg-tRNA(AGA) + 8 Asn-tRNA(AAC) + 5 Asn-tRNA(AAU) + 7 Asp-tRNA(GAC) + 6 Asp-tRNA(GAU) + 10 Gln-tRNA(CAA) + 16 Glu-tRNA(GAA) + 15 Gly-tRNA(GGU) + 4 His-tRNA(CAC) + 2 His-tRNA(CAU) + 9 Ile-tRNA(AUC) + 4 Ile-tRNA(AUU) + 2 Leu-tRNA(CUA) + 2 Leu-tRNA(UUA) + 19 Leu-tRNA(UUG) + 6 Lys-tRNA(AAA) + 27 Lys-tRNA(AAG) + Met1-tRNA(AUG1) + 3 Met2-tRNA(AUG) + 8 Phe-tRNA(UUC) + 3 Phe-tRNA(UUU) + 5 Pro-tRNA(CCA) + Ser-tRNA(UCA) + 8 Ser-tRNA(UCC) + 7 Ser-tRNA(UCU) + 8 Thr-tRNA(ACC) + 8 Thr-tRNA(ACU) + 2 Trp-tRNA(UGG) + 2 Tyr-tRNA(UAC) + 6 Val-tRNA(GUC) + Val-tRNA(GUG) + 18 Val-tRNA(GUU) + Cys-tRNA(UGU) => 1055 H+ + 1055 phosphate + 543 ADP + 512 GDP + 6 tRNA(AAA) + 8 tRNA(AAC) + 27 tRNA(AAG) + 5 tRNA(AAU) + 8 tRNA(ACC) + 8 tRNA(ACU) + 16 tRNA(AGA) + 9 tRNA(AUC) + 3 tRNA(AUG) + tRNA(AUG1) + 4 tRNA(AUU) + 10 tRNA(CAA) + 4 tRNA(CAC) + 2 tRNA(CAU) + 5 tRNA(CCA) + 2 tRNA(CUA) + 16 tRNA(GAA) + 7 tRNA(GAC) + 6 tRNA(GAU) + 2 tRNA(GCC) + 13 tRNA(GCU) + 15 tRNA(GGU) + 6 tRNA(GUC) + tRNA(GUG) + 18 tRNA(GUU) + 2 tRNA(UAC) + tRNA(UCA) + 8 tRNA(UCC) + 7 tRNA(UCU) + 2 tRNA(UGG) + 2 tRNA(UUA) + 8 tRNA(UUC) + 19 tRNA(UUG) + 3 tRNA(UUU) + tRNA(UGU) + YML063W_peptide  (cytoplasm)
   Genes: Ribosome

13086. YML063W folding (YML063W_folding_cytoplasm)
   YML063W_peptide => YML063W_folding  (cytoplasm)

13087. biosynthesis S1 from YML063W (YML063W_biosynthesis)
   YML063W_folding => S1  (cytoplasm)

13088. YML063W Misfolding (YML063W_misfolding_cytoplasm)
   YML063W_folding => YML063W_misfolding  (cytoplasm)

13089. YML063W refolding (YML063W_refolding_cytoplasm)
   YML063W_misfolding => YML063W_folding  (cytoplasm)

13090. YML063W Misfolding degradation (YML063W_degradation_misfolding_cytoplasm)
   YML063W_misfolding => YML063W_subunit  (cytoplasm)

13091. biosynthesis of YGL123w Peptide (YGL123w_translation)
   1156 H2O + 646 ATP + 510 GTP + 7 Ala-tRNA(GCC) + 14 Ala-tRNA(GCU) + 16 Arg-tRNA(AGA) + 2 Arg-tRNA(CGU) + 10 Asn-tRNA(AAC) + 4 Asp-tRNA(GAC) + 2 Asp-tRNA(GAU) + 13 Gln-tRNA(CAA) + 12 Glu-tRNA(GAA) + 2 Gly-tRNA(GGC) + 24 Gly-tRNA(GGU) + 2 His-tRNA(CAC) + His-tRNA(CAU) + 11 Ile-tRNA(AUC) + 6 Ile-tRNA(AUU) + Leu-tRNA(CUA) + Leu-tRNA(UUA) + 19 Leu-tRNA(UUG) + 2 Lys-tRNA(AAA) + 18 Lys-tRNA(AAG) + Met1-tRNA(AUG1) + Met2-tRNA(AUG) + 6 Phe-tRNA(UUC) + Phe-tRNA(UUU) + 16 Pro-tRNA(CCA) + 3 Ser-tRNA(UCC) + 9 Ser-tRNA(UCU) + Thr-tRNA(ACA) + 11 Thr-tRNA(ACC) + 7 Thr-tRNA(ACU) + 3 Trp-tRNA(UGG) + 4 Tyr-tRNA(UAC) + 8 Val-tRNA(GUC) + 13 Val-tRNA(GUU) + Cys-tRNA(UGU) + 2 Gly-tRNA(GGA) => 1156 H+ + 1156 phosphate + 646 ADP + 510 GDP + 2 tRNA(AAA) + 10 tRNA(AAC) + 18 tRNA(AAG) + tRNA(ACA) + 11 tRNA(ACC) + 7 tRNA(ACU) + 16 tRNA(AGA) + 11 tRNA(AUC) + tRNA(AUG) + tRNA(AUG1) + 6 tRNA(AUU) + 13 tRNA(CAA) + 2 tRNA(CAC) + tRNA(CAU) + 16 tRNA(CCA) + 2 tRNA(CGU) + tRNA(CUA) + 12 tRNA(GAA) + 4 tRNA(GAC) + 2 tRNA(GAU) + 7 tRNA(GCC) + 14 tRNA(GCU) + 2 tRNA(GGC) + 24 tRNA(GGU) + 8 tRNA(GUC) + 13 tRNA(GUU) + 4 tRNA(UAC) + 3 tRNA(UCC) + 9 tRNA(UCU) + 3 tRNA(UGG) + tRNA(UUA) + 6 tRNA(UUC) + 19 tRNA(UUG) + tRNA(UUU) + 2 tRNA(GGA) + tRNA(UGU) + YGL123w_peptide  (cytoplasm)
   Genes: Ribosome

13092. YGL123w folding (YGL123w_folding_cytoplasm)
   YGL123w_peptide => YGL123w_folding  (cytoplasm)

13093. biosynthesis S2 from YGL123w (YGL123w_biosynthesis)
   YGL123w_folding => S2  (cytoplasm)

13094. YGL123w Misfolding (YGL123w_misfolding_cytoplasm)
   YGL123w_folding => YGL123w_misfolding  (cytoplasm)

13095. YGL123w refolding (YGL123w_refolding_cytoplasm)
   YGL123w_misfolding => YGL123w_folding  (cytoplasm)

13096. YGL123w Misfolding degradation (YGL123w_degradation_misfolding_cytoplasm)
   YGL123w_misfolding => YGL123w_subunit  (cytoplasm)

13097. biosynthesis of YNL178W Peptide (YNL178W_translation)
   984 H2O + 502 ATP + 482 GTP + Ala-tRNA(GCC) + 27 Ala-tRNA(GCU) + 18 Arg-tRNA(AGA) + 2 Arg-tRNA(CGU) + 5 Asn-tRNA(AAC) + 7 Asp-tRNA(GAC) + 2 Asp-tRNA(GAU) + 7 Gln-tRNA(CAA) + 22 Glu-tRNA(GAA) + 17 Gly-tRNA(GGU) + 2 His-tRNA(CAC) + 7 Ile-tRNA(AUC) + 6 Ile-tRNA(AUU) + 2 Leu-tRNA(CUA) + Leu-tRNA(CUU) + 4 Leu-tRNA(UUA) + 12 Leu-tRNA(UUG) + 6 Lys-tRNA(AAA) + 12 Lys-tRNA(AAG) + Met1-tRNA(AUG1) + 5 Met2-tRNA(AUG) + 7 Phe-tRNA(UUC) + Phe-tRNA(UUU) + 11 Pro-tRNA(CCA) + Ser-tRNA(AGC) + 3 Ser-tRNA(UCC) + 5 Ser-tRNA(UCU) + 5 Thr-tRNA(ACC) + 8 Thr-tRNA(ACU) + 6 Tyr-tRNA(UAC) + Tyr-tRNA(UAU) + 13 Val-tRNA(GUC) + 12 Val-tRNA(GUU) + Cys-tRNA(UGU) => 984 H+ + 984 phosphate + 502 ADP + 482 GDP + 6 tRNA(AAA) + 5 tRNA(AAC) + 12 tRNA(AAG) + 5 tRNA(ACC) + 8 tRNA(ACU) + 18 tRNA(AGA) + tRNA(AGC) + 7 tRNA(AUC) + 5 tRNA(AUG) + tRNA(AUG1) + 6 tRNA(AUU) + 7 tRNA(CAA) + 2 tRNA(CAC) + 11 tRNA(CCA) + 2 tRNA(CGU) + 2 tRNA(CUA) + tRNA(CUU) + 22 tRNA(GAA) + 7 tRNA(GAC) + 2 tRNA(GAU) + tRNA(GCC) + 27 tRNA(GCU) + 17 tRNA(GGU) + 13 tRNA(GUC) + 12 tRNA(GUU) + 6 tRNA(UAC) + tRNA(UAU) + 3 tRNA(UCC) + 5 tRNA(UCU) + 4 tRNA(UUA) + 7 tRNA(UUC) + 12 tRNA(UUG) + tRNA(UUU) + tRNA(UGU) + YNL178W_peptide  (cytoplasm)
   Genes: Ribosome

13098. YNL178W folding (YNL178W_folding_cytoplasm)
   YNL178W_peptide => YNL178W_folding  (cytoplasm)

13099. biosynthesis S3 from YNL178W (YNL178W_biosynthesis)
   YNL178W_folding => S3  (cytoplasm)

13100. YNL178W Misfolding (YNL178W_misfolding_cytoplasm)
   YNL178W_folding => YNL178W_misfolding  (cytoplasm)

13101. YNL178W refolding (YNL178W_refolding_cytoplasm)
   YNL178W_misfolding => YNL178W_folding  (cytoplasm)

13102. YNL178W Misfolding degradation (YNL178W_degradation_misfolding_cytoplasm)
   YNL178W_misfolding => YNL178W_subunit  (cytoplasm)

13103. biosynthesis of YJR145C Peptide (YJR145C_translation)
   1088 H2O + 564 ATP + 524 GTP + Ala-tRNA(GCA) + 4 Ala-tRNA(GCC) + 10 Ala-tRNA(GCU) + 15 Arg-tRNA(AGA) + 7 Arg-tRNA(CGU) + 7 Asn-tRNA(AAC) + 3 Asn-tRNA(AAU) + 9 Asp-tRNA(GAC) + 9 Asp-tRNA(GAU) + 5 Gln-tRNA(CAA) + 9 Glu-tRNA(GAA) + Gly-tRNA(GGC) + 22 Gly-tRNA(GGU) + 9 His-tRNA(CAC) + His-tRNA(CAU) + 12 Ile-tRNA(AUC) + 4 Ile-tRNA(AUU) + 3 Leu-tRNA(CUA) + 6 Leu-tRNA(UUA) + 16 Leu-tRNA(UUG) + 3 Lys-tRNA(AAA) + 24 Lys-tRNA(AAG) + Met1-tRNA(AUG1) + 2 Met2-tRNA(AUG) + 8 Phe-tRNA(UUC) + Phe-tRNA(UUU) + 11 Pro-tRNA(CCA) + Pro-tRNA(CCU) + 3 Ser-tRNA(UCC) + 5 Ser-tRNA(UCU) + 5 Thr-tRNA(ACC) + 9 Thr-tRNA(ACU) + Trp-tRNA(UGG) + 8 Tyr-tRNA(UAC) + Tyr-tRNA(UAU) + 11 Val-tRNA(GUC) + Val-tRNA(GUG) + 11 Val-tRNA(GUU) + Cys-tRNA(UGU) + Gly-tRNA(GGA) => 1088 H+ + 1088 phosphate + 564 ADP + 524 GDP + 3 tRNA(AAA) + 7 tRNA(AAC) + 24 tRNA(AAG) + 3 tRNA(AAU) + 5 tRNA(ACC) + 9 tRNA(ACU) + 15 tRNA(AGA) + 12 tRNA(AUC) + 2 tRNA(AUG) + tRNA(AUG1) + 4 tRNA(AUU) + 5 tRNA(CAA) + 9 tRNA(CAC) + tRNA(CAU) + 11 tRNA(CCA) + tRNA(CCU) + 7 tRNA(CGU) + 3 tRNA(CUA) + 9 tRNA(GAA) + 9 tRNA(GAC) + 9 tRNA(GAU) + tRNA(GCA) + 4 tRNA(GCC) + 10 tRNA(GCU) + tRNA(GGC) + 22 tRNA(GGU) + 11 tRNA(GUC) + tRNA(GUG) + 11 tRNA(GUU) + 8 tRNA(UAC) + tRNA(UAU) + 3 tRNA(UCC) + 5 tRNA(UCU) + tRNA(UGG) + 6 tRNA(UUA) + 8 tRNA(UUC) + 16 tRNA(UUG) + tRNA(UUU) + tRNA(GGA) + tRNA(UGU) + YJR145C_peptide  (cytoplasm)
   Genes: Ribosome

13104. YJR145C folding (YJR145C_folding_cytoplasm)
   YJR145C_peptide => YJR145C_folding  (cytoplasm)

13105. biosynthesis S4 from YJR145C (YJR145C_biosynthesis)
   YJR145C_folding => S4  (cytoplasm)

13106. YJR145C Misfolding (YJR145C_misfolding_cytoplasm)
   YJR145C_folding => YJR145C_misfolding  (cytoplasm)

13107. YJR145C refolding (YJR145C_refolding_cytoplasm)
   YJR145C_misfolding => YJR145C_folding  (cytoplasm)

13108. YJR145C Misfolding degradation (YJR145C_degradation_misfolding_cytoplasm)
   YJR145C_misfolding => YJR145C_subunit  (cytoplasm)

13109. biosynthesis of YHR203C Peptide (YHR203C_translation)
   1097 H2O + 573 ATP + 524 GTP + Ala-tRNA(GCA) + 5 Ala-tRNA(GCC) + 9 Ala-tRNA(GCU) + 15 Arg-tRNA(AGA) + 7 Arg-tRNA(CGU) + 7 Asn-tRNA(AAC) + 3 Asn-tRNA(AAU) + 9 Asp-tRNA(GAC) + 9 Asp-tRNA(GAU) + 5 Gln-tRNA(CAA) + 9 Glu-tRNA(GAA) + Gly-tRNA(GGC) + 22 Gly-tRNA(GGU) + 8 His-tRNA(CAC) + 2 His-tRNA(CAU) + 10 Ile-tRNA(AUC) + 6 Ile-tRNA(AUU) + 3 Leu-tRNA(CUA) + 4 Leu-tRNA(UUA) + 18 Leu-tRNA(UUG) + 3 Lys-tRNA(AAA) + 24 Lys-tRNA(AAG) + Met1-tRNA(AUG1) + 2 Met2-tRNA(AUG) + 8 Phe-tRNA(UUC) + Phe-tRNA(UUU) + 11 Pro-tRNA(CCA) + Pro-tRNA(CCU) + 3 Ser-tRNA(UCC) + 5 Ser-tRNA(UCU) + 5 Thr-tRNA(ACC) + 9 Thr-tRNA(ACU) + Trp-tRNA(UGG) + 8 Tyr-tRNA(UAC) + Tyr-tRNA(UAU) + 13 Val-tRNA(GUC) + 10 Val-tRNA(GUU) + Cys-tRNA(UGU) + Gly-tRNA(GGA) => 1097 H+ + 1097 phosphate + 573 ADP + 524 GDP + 3 tRNA(AAA) + 7 tRNA(AAC) + 24 tRNA(AAG) + 3 tRNA(AAU) + 5 tRNA(ACC) + 9 tRNA(ACU) + 15 tRNA(AGA) + 10 tRNA(AUC) + 2 tRNA(AUG) + tRNA(AUG1) + 6 tRNA(AUU) + 5 tRNA(CAA) + 8 tRNA(CAC) + 2 tRNA(CAU) + 11 tRNA(CCA) + tRNA(CCU) + 7 tRNA(CGU) + 3 tRNA(CUA) + 9 tRNA(GAA) + 9 tRNA(GAC) + 9 tRNA(GAU) + tRNA(GCA) + 5 tRNA(GCC) + 9 tRNA(GCU) + tRNA(GGC) + 22 tRNA(GGU) + 13 tRNA(GUC) + 10 tRNA(GUU) + 8 tRNA(UAC) + tRNA(UAU) + 3 tRNA(UCC) + 5 tRNA(UCU) + tRNA(UGG) + 4 tRNA(UUA) + 8 tRNA(UUC) + 18 tRNA(UUG) + tRNA(UUU) + tRNA(GGA) + tRNA(UGU) + YHR203C_peptide  (cytoplasm)
   Genes: Ribosome

13110. YHR203C folding (YHR203C_folding_cytoplasm)
   YHR203C_peptide => YHR203C_folding  (cytoplasm)

13111. biosynthesis S4 from YHR203C (YHR203C_biosynthesis)
   YHR203C_folding => S4  (cytoplasm)

13112. YHR203C Misfolding (YHR203C_misfolding_cytoplasm)
   YHR203C_folding => YHR203C_misfolding  (cytoplasm)

13113. YHR203C refolding (YHR203C_refolding_cytoplasm)
   YHR203C_misfolding => YHR203C_folding  (cytoplasm)

13114. YHR203C Misfolding degradation (YHR203C_degradation_misfolding_cytoplasm)
   YHR203C_misfolding => YHR203C_subunit  (cytoplasm)

13115. biosynthesis of YJR123W Peptide (YJR123W_translation)
   948 H2O + 496 ATP + 452 GTP + 4 Ala-tRNA(GCC) + 20 Ala-tRNA(GCU) + 13 Arg-tRNA(AGA) + 4 Arg-tRNA(CGU) + 11 Asn-tRNA(AAC) + 2 Asn-tRNA(AAU) + 6 Asp-tRNA(GAC) + 4 Asp-tRNA(GAU) + 11 Gln-tRNA(CAA) + 19 Glu-tRNA(GAA) + Glu-tRNA(GAG) + 10 Gly-tRNA(GGU) + 2 His-tRNA(CAC) + 11 Ile-tRNA(AUC) + 6 Ile-tRNA(AUU) + Leu-tRNA(UUA) + 13 Leu-tRNA(UUG) + 2 Lys-tRNA(AAA) + 13 Lys-tRNA(AAG) + Met1-tRNA(AUG1) + 2 Met2-tRNA(AUG) + 5 Phe-tRNA(UUC) + 2 Phe-tRNA(UUU) + 9 Pro-tRNA(CCA) + 2 Ser-tRNA(UCC) + 7 Ser-tRNA(UCU) + 10 Thr-tRNA(ACC) + 6 Thr-tRNA(ACU) + Trp-tRNA(UGG) + 3 Tyr-tRNA(UAC) + 6 Val-tRNA(GUC) + 17 Val-tRNA(GUU) + Cys-tRNA(UGU) => 948 H+ + 948 phosphate + 496 ADP + 452 GDP + 2 tRNA(AAA) + 11 tRNA(AAC) + 13 tRNA(AAG) + 2 tRNA(AAU) + 10 tRNA(ACC) + 6 tRNA(ACU) + 13 tRNA(AGA) + 11 tRNA(AUC) + 2 tRNA(AUG) + tRNA(AUG1) + 6 tRNA(AUU) + 11 tRNA(CAA) + 2 tRNA(CAC) + 9 tRNA(CCA) + 4 tRNA(CGU) + 19 tRNA(GAA) + 6 tRNA(GAC) + tRNA(GAG) + 4 tRNA(GAU) + 4 tRNA(GCC) + 20 tRNA(GCU) + 10 tRNA(GGU) + 6 tRNA(GUC) + 17 tRNA(GUU) + 3 tRNA(UAC) + 2 tRNA(UCC) + 7 tRNA(UCU) + tRNA(UGG) + tRNA(UUA) + 5 tRNA(UUC) + 13 tRNA(UUG) + 2 tRNA(UUU) + tRNA(UGU) + YJR123W_peptide  (cytoplasm)
   Genes: Ribosome

13116. YJR123W folding (YJR123W_folding_cytoplasm)
   YJR123W_peptide => YJR123W_folding  (cytoplasm)

13117. biosynthesis S5 from YJR123W (YJR123W_biosynthesis)
   YJR123W_folding => S5  (cytoplasm)

13118. YJR123W Misfolding (YJR123W_misfolding_cytoplasm)
   YJR123W_folding => YJR123W_misfolding  (cytoplasm)

13119. YJR123W refolding (YJR123W_refolding_cytoplasm)
   YJR123W_misfolding => YJR123W_folding  (cytoplasm)

13120. YJR123W Misfolding degradation (YJR123W_degradation_misfolding_cytoplasm)
   YJR123W_misfolding => YJR123W_subunit  (cytoplasm)

13121. biosynthesis of YPL090C Peptide (YPL090C_translation)
   1045 H2O + 571 ATP + 474 GTP + 3 Ala-tRNA(GCC) + 15 Ala-tRNA(GCU) + 24 Arg-tRNA(AGA) + 4 Arg-tRNA(CGU) + 7 Asn-tRNA(AAC) + 5 Asp-tRNA(GAC) + 7 Asp-tRNA(GAU) + 12 Gln-tRNA(CAA) + 15 Glu-tRNA(GAA) + 2 Glu-tRNA(GAG) + Gly-tRNA(GGG) + 16 Gly-tRNA(GGU) + 2 His-tRNA(CAC) + 7 Ile-tRNA(AUC) + 5 Ile-tRNA(AUU) + Leu-tRNA(CUA) + 19 Leu-tRNA(UUG) + Lys-tRNA(AAA) + 27 Lys-tRNA(AAG) + Met1-tRNA(AUG1) + Met2-tRNA(AUG) + 9 Phe-tRNA(UUC) + 8 Pro-tRNA(CCA) + Pro-tRNA(CCU) + 2 Ser-tRNA(UCC) + 7 Ser-tRNA(UCU) + 4 Thr-tRNA(ACC) + 6 Thr-tRNA(ACU) + 5 Tyr-tRNA(UAC) + 9 Val-tRNA(GUC) + 9 Val-tRNA(GUU) + Cys-tRNA(UGU) => 1045 H+ + 1045 phosphate + 571 ADP + 474 GDP + tRNA(AAA) + 7 tRNA(AAC) + 27 tRNA(AAG) + 4 tRNA(ACC) + 6 tRNA(ACU) + 24 tRNA(AGA) + 7 tRNA(AUC) + tRNA(AUG) + tRNA(AUG1) + 5 tRNA(AUU) + 12 tRNA(CAA) + 2 tRNA(CAC) + 8 tRNA(CCA) + tRNA(CCU) + 4 tRNA(CGU) + tRNA(CUA) + 15 tRNA(GAA) + 5 tRNA(GAC) + 2 tRNA(GAG) + 7 tRNA(GAU) + 3 tRNA(GCC) + 15 tRNA(GCU) + tRNA(GGG) + 16 tRNA(GGU) + 9 tRNA(GUC) + 9 tRNA(GUU) + 5 tRNA(UAC) + 2 tRNA(UCC) + 7 tRNA(UCU) + 9 tRNA(UUC) + 19 tRNA(UUG) + tRNA(UGU) + YPL090C_peptide  (cytoplasm)
   Genes: Ribosome

13122. YPL090C folding (YPL090C_folding_cytoplasm)
   YPL090C_peptide => YPL090C_folding  (cytoplasm)

13123. biosynthesis S6 from YPL090C (YPL090C_biosynthesis)
   YPL090C_folding => S6  (cytoplasm)

13124. YPL090C Misfolding (YPL090C_misfolding_cytoplasm)
   YPL090C_folding => YPL090C_misfolding  (cytoplasm)

13125. YPL090C refolding (YPL090C_refolding_cytoplasm)
   YPL090C_misfolding => YPL090C_folding  (cytoplasm)

13126. YPL090C Misfolding degradation (YPL090C_degradation_misfolding_cytoplasm)
   YPL090C_misfolding => YPL090C_subunit  (cytoplasm)

13127. biosynthesis of YBR181C Peptide (YBR181C_translation)
   1016 H2O + 542 ATP + 474 GTP + 4 Ala-tRNA(GCC) + 14 Ala-tRNA(GCU) + 24 Arg-tRNA(AGA) + 4 Arg-tRNA(CGU) + 7 Asn-tRNA(AAC) + 4 Asp-tRNA(GAC) + 8 Asp-tRNA(GAU) + 12 Gln-tRNA(CAA) + 17 Glu-tRNA(GAA) + Gly-tRNA(GGC) + Gly-tRNA(GGG) + 15 Gly-tRNA(GGU) + 2 His-tRNA(CAC) + 7 Ile-tRNA(AUC) + 5 Ile-tRNA(AUU) + Leu-tRNA(CUA) + 19 Leu-tRNA(UUG) + Lys-tRNA(AAA) + 27 Lys-tRNA(AAG) + Met1-tRNA(AUG1) + Met2-tRNA(AUG) + 9 Phe-tRNA(UUC) + 8 Pro-tRNA(CCA) + Pro-tRNA(CCU) + 2 Ser-tRNA(UCC) + 7 Ser-tRNA(UCU) + 4 Thr-tRNA(ACC) + 6 Thr-tRNA(ACU) + 5 Tyr-tRNA(UAC) + 10 Val-tRNA(GUC) + 8 Val-tRNA(GUU) + Cys-tRNA(UGU) => 1016 H+ + 1016 phosphate + 542 ADP + 474 GDP + tRNA(AAA) + 7 tRNA(AAC) + 27 tRNA(AAG) + 4 tRNA(ACC) + 6 tRNA(ACU) + 24 tRNA(AGA) + 7 tRNA(AUC) + tRNA(AUG) + tRNA(AUG1) + 5 tRNA(AUU) + 12 tRNA(CAA) + 2 tRNA(CAC) + 8 tRNA(CCA) + tRNA(CCU) + 4 tRNA(CGU) + tRNA(CUA) + 17 tRNA(GAA) + 4 tRNA(GAC) + 8 tRNA(GAU) + 4 tRNA(GCC) + 14 tRNA(GCU) + tRNA(GGC) + tRNA(GGG) + 15 tRNA(GGU) + 10 tRNA(GUC) + 8 tRNA(GUU) + 5 tRNA(UAC) + 2 tRNA(UCC) + 7 tRNA(UCU) + 9 tRNA(UUC) + 19 tRNA(UUG) + tRNA(UGU) + YBR181C_peptide  (cytoplasm)
   Genes: Ribosome

13128. YBR181C folding (YBR181C_folding_cytoplasm)
   YBR181C_peptide => YBR181C_folding  (cytoplasm)

13129. biosynthesis S6 from YBR181C (YBR181C_biosynthesis)
   YBR181C_folding => S6  (cytoplasm)

13130. YBR181C Misfolding (YBR181C_misfolding_cytoplasm)
   YBR181C_folding => YBR181C_misfolding  (cytoplasm)

13131. YBR181C refolding (YBR181C_refolding_cytoplasm)
   YBR181C_misfolding => YBR181C_folding  (cytoplasm)

13132. YBR181C Misfolding degradation (YBR181C_degradation_misfolding_cytoplasm)
   YBR181C_misfolding => YBR181C_subunit  (cytoplasm)

13133. biosynthesis of YOR096W Peptide (YOR096W_translation)
   798 H2O + 416 ATP + 382 GTP + 2 Ala-tRNA(GCC) + 11 Ala-tRNA(GCU) + 11 Arg-tRNA(AGA) + 2 Arg-tRNA(CGU) + 2 Asn-tRNA(AAC) + Asn-tRNA(AAU) + 6 Asp-tRNA(GAC) + Asp-tRNA(GAU) + 14 Gln-tRNA(CAA) + 14 Glu-tRNA(GAA) + Glu-tRNA(GAG) + 7 Gly-tRNA(GGU) + His-tRNA(CAC) + 3 His-tRNA(CAU) + 8 Ile-tRNA(AUC) + 4 Ile-tRNA(AUU) + 3 Leu-tRNA(UUA) + 18 Leu-tRNA(UUG) + 4 Lys-tRNA(AAA) + 15 Lys-tRNA(AAG) + Met1-tRNA(AUG1) + 8 Phe-tRNA(UUC) + Phe-tRNA(UUU) + 10 Pro-tRNA(CCA) + Pro-tRNA(CCU) + Ser-tRNA(UCA) + 2 Ser-tRNA(UCC) + 8 Ser-tRNA(UCU) + Thr-tRNA(ACA) + 2 Thr-tRNA(ACC) + 6 Thr-tRNA(ACU) + 2 Tyr-tRNA(UAC) + Tyr-tRNA(UAU) + 5 Val-tRNA(GUC) + 12 Val-tRNA(GUU) + Ser-tRNA(AGU) => 798 H+ + 798 phosphate + 416 ADP + 382 GDP + 4 tRNA(AAA) + 2 tRNA(AAC) + 15 tRNA(AAG) + tRNA(AAU) + tRNA(ACA) + 2 tRNA(ACC) + 6 tRNA(ACU) + 11 tRNA(AGA) + 8 tRNA(AUC) + tRNA(AUG1) + 4 tRNA(AUU) + 14 tRNA(CAA) + tRNA(CAC) + 3 tRNA(CAU) + 10 tRNA(CCA) + tRNA(CCU) + 2 tRNA(CGU) + 14 tRNA(GAA) + 6 tRNA(GAC) + tRNA(GAG) + tRNA(GAU) + 2 tRNA(GCC) + 11 tRNA(GCU) + 7 tRNA(GGU) + 5 tRNA(GUC) + 12 tRNA(GUU) + 2 tRNA(UAC) + tRNA(UAU) + tRNA(UCA) + 2 tRNA(UCC) + 8 tRNA(UCU) + 3 tRNA(UUA) + 8 tRNA(UUC) + 18 tRNA(UUG) + tRNA(UUU) + tRNA(AGU) + YOR096W_peptide  (cytoplasm)
   Genes: Ribosome

13134. YOR096W folding (YOR096W_folding_cytoplasm)
   YOR096W_peptide => YOR096W_folding  (cytoplasm)

13135. biosynthesis S7 from YOR096W (YOR096W_biosynthesis)
   YOR096W_folding => S7  (cytoplasm)

13136. YOR096W Misfolding (YOR096W_misfolding_cytoplasm)
   YOR096W_folding => YOR096W_misfolding  (cytoplasm)

13137. YOR096W refolding (YOR096W_refolding_cytoplasm)
   YOR096W_misfolding => YOR096W_folding  (cytoplasm)

13138. YOR096W Misfolding degradation (YOR096W_degradation_misfolding_cytoplasm)
   YOR096W_misfolding => YOR096W_subunit  (cytoplasm)

13139. biosynthesis of YNL096C Peptide (YNL096C_translation)
   773 H2O + 391 ATP + 382 GTP + 2 Ala-tRNA(GCA) + Ala-tRNA(GCC) + 6 Ala-tRNA(GCU) + 11 Arg-tRNA(AGA) + 2 Arg-tRNA(CGU) + 3 Asn-tRNA(AAC) + 6 Asp-tRNA(GAC) + 3 Asp-tRNA(GAU) + 12 Gln-tRNA(CAA) + Gln-tRNA(CAG) + 11 Glu-tRNA(GAA) + Glu-tRNA(GAG) + Gly-tRNA(GGC) + 5 Gly-tRNA(GGU) + His-tRNA(CAC) + 2 His-tRNA(CAU) + 7 Ile-tRNA(AUC) + 5 Ile-tRNA(AUU) + 3 Leu-tRNA(CUA) + Leu-tRNA(CUU) + 3 Leu-tRNA(UUA) + 14 Leu-tRNA(UUG) + 7 Lys-tRNA(AAA) + 13 Lys-tRNA(AAG) + Met1-tRNA(AUG1) + Met2-tRNA(AUG) + 5 Phe-tRNA(UUC) + 2 Phe-tRNA(UUU) + 10 Pro-tRNA(CCA) + Pro-tRNA(CCU) + 2 Ser-tRNA(AGC) + 6 Ser-tRNA(UCC) + 7 Ser-tRNA(UCU) + Thr-tRNA(ACA) + 5 Thr-tRNA(ACC) + 4 Thr-tRNA(ACU) + 3 Tyr-tRNA(UAC) + Tyr-tRNA(UAU) + 9 Val-tRNA(GUC) + 10 Val-tRNA(GUU) + Ser-tRNA(AGU) => 773 H+ + 773 phosphate + 391 ADP + 382 GDP + 7 tRNA(AAA) + 3 tRNA(AAC) + 13 tRNA(AAG) + tRNA(ACA) + 5 tRNA(ACC) + 4 tRNA(ACU) + 11 tRNA(AGA) + 2 tRNA(AGC) + 7 tRNA(AUC) + tRNA(AUG) + tRNA(AUG1) + 5 tRNA(AUU) + 12 tRNA(CAA) + tRNA(CAC) + tRNA(CAG) + 2 tRNA(CAU) + 10 tRNA(CCA) + tRNA(CCU) + 2 tRNA(CGU) + 3 tRNA(CUA) + tRNA(CUU) + 11 tRNA(GAA) + 6 tRNA(GAC) + tRNA(GAG) + 3 tRNA(GAU) + 2 tRNA(GCA) + tRNA(GCC) + 6 tRNA(GCU) + tRNA(GGC) + 5 tRNA(GGU) + 9 tRNA(GUC) + 10 tRNA(GUU) + 3 tRNA(UAC) + tRNA(UAU) + 6 tRNA(UCC) + 7 tRNA(UCU) + 3 tRNA(UUA) + 5 tRNA(UUC) + 14 tRNA(UUG) + 2 tRNA(UUU) + tRNA(AGU) + YNL096C_peptide  (cytoplasm)
   Genes: Ribosome

13140. YNL096C folding (YNL096C_folding_cytoplasm)
   YNL096C_peptide => YNL096C_folding  (cytoplasm)

13141. biosynthesis S7 from YNL096C (YNL096C_biosynthesis)
   YNL096C_folding => S7  (cytoplasm)

13142. YNL096C Misfolding (YNL096C_misfolding_cytoplasm)
   YNL096C_folding => YNL096C_misfolding  (cytoplasm)

13143. YNL096C refolding (YNL096C_refolding_cytoplasm)
   YNL096C_misfolding => YNL096C_folding  (cytoplasm)

13144. YNL096C Misfolding degradation (YNL096C_degradation_misfolding_cytoplasm)
   YNL096C_misfolding => YNL096C_subunit  (cytoplasm)

13145. biosynthesis of YBL072C Peptide (YBL072C_translation)
   802 H2O + 400 ATP + 402 GTP + 6 Ala-tRNA(GCC) + 17 Ala-tRNA(GCU) + 18 Arg-tRNA(AGA) + 4 Arg-tRNA(CGU) + 7 Asn-tRNA(AAC) + Asn-tRNA(AAU) + 3 Asp-tRNA(GAU) + 7 Gln-tRNA(CAA) + 14 Glu-tRNA(GAA) + Gly-tRNA(GGC) + 15 Gly-tRNA(GGU) + 3 His-tRNA(CAC) + His-tRNA(CAU) + 5 Ile-tRNA(AUC) + 6 Ile-tRNA(AUU) + 2 Leu-tRNA(CUA) + 3 Leu-tRNA(UUA) + 5 Leu-tRNA(UUG) + 3 Lys-tRNA(AAA) + 19 Lys-tRNA(AAG) + Met1-tRNA(AUG1) + 6 Phe-tRNA(UUC) + Phe-tRNA(UUU) + 4 Pro-tRNA(CCA) + 2 Ser-tRNA(AGC) + 6 Ser-tRNA(UCC) + 9 Ser-tRNA(UCU) + 6 Thr-tRNA(ACC) + 6 Thr-tRNA(ACU) + 3 Trp-tRNA(UGG) + 6 Tyr-tRNA(UAC) + 2 Val-tRNA(GUC) + 6 Val-tRNA(GUU) + 2 Cys-tRNA(UGU) => 802 H+ + 802 phosphate + 400 ADP + 402 GDP + 3 tRNA(AAA) + 7 tRNA(AAC) + 19 tRNA(AAG) + tRNA(AAU) + 6 tRNA(ACC) + 6 tRNA(ACU) + 18 tRNA(AGA) + 2 tRNA(AGC) + 5 tRNA(AUC) + tRNA(AUG1) + 6 tRNA(AUU) + 7 tRNA(CAA) + 3 tRNA(CAC) + tRNA(CAU) + 4 tRNA(CCA) + 4 tRNA(CGU) + 2 tRNA(CUA) + 14 tRNA(GAA) + 3 tRNA(GAU) + 6 tRNA(GCC) + 17 tRNA(GCU) + tRNA(GGC) + 15 tRNA(GGU) + 2 tRNA(GUC) + 6 tRNA(GUU) + 6 tRNA(UAC) + 6 tRNA(UCC) + 9 tRNA(UCU) + 3 tRNA(UGG) + 3 tRNA(UUA) + 6 tRNA(UUC) + 5 tRNA(UUG) + tRNA(UUU) + 2 tRNA(UGU) + YBL072C_peptide  (cytoplasm)
   Genes: Ribosome

13146. YBL072C folding (YBL072C_folding_cytoplasm)
   YBL072C_peptide => YBL072C_folding  (cytoplasm)

13147. biosynthesis S8 from YBL072C (YBL072C_biosynthesis)
   YBL072C_folding => S8  (cytoplasm)

13148. YBL072C Misfolding (YBL072C_misfolding_cytoplasm)
   YBL072C_folding => YBL072C_misfolding  (cytoplasm)

13149. YBL072C refolding (YBL072C_refolding_cytoplasm)
   YBL072C_misfolding => YBL072C_folding  (cytoplasm)

13150. YBL072C Misfolding degradation (YBL072C_degradation_misfolding_cytoplasm)
   YBL072C_misfolding => YBL072C_subunit  (cytoplasm)

13151. biosynthesis of YER102W Peptide (YER102W_translation)
   817 H2O + 415 ATP + 402 GTP + 6 Ala-tRNA(GCC) + 17 Ala-tRNA(GCU) + 18 Arg-tRNA(AGA) + 4 Arg-tRNA(CGU) + 7 Asn-tRNA(AAC) + Asn-tRNA(AAU) + 3 Asp-tRNA(GAU) + 7 Gln-tRNA(CAA) + 14 Glu-tRNA(GAA) + 16 Gly-tRNA(GGU) + 3 His-tRNA(CAC) + His-tRNA(CAU) + 5 Ile-tRNA(AUC) + 6 Ile-tRNA(AUU) + 2 Leu-tRNA(CUA) + 3 Leu-tRNA(UUA) + 5 Leu-tRNA(UUG) + 5 Lys-tRNA(AAA) + 17 Lys-tRNA(AAG) + Met1-tRNA(AUG1) + 6 Phe-tRNA(UUC) + Phe-tRNA(UUU) + 4 Pro-tRNA(CCA) + 2 Ser-tRNA(AGC) + Ser-tRNA(UCA) + 5 Ser-tRNA(UCC) + 9 Ser-tRNA(UCU) + Thr-tRNA(ACA) + 4 Thr-tRNA(ACC) + 7 Thr-tRNA(ACU) + 3 Trp-tRNA(UGG) + 6 Tyr-tRNA(UAC) + 3 Val-tRNA(GUC) + 5 Val-tRNA(GUU) + 2 Cys-tRNA(UGU) => 817 H+ + 817 phosphate + 415 ADP + 402 GDP + 5 tRNA(AAA) + 7 tRNA(AAC) + 17 tRNA(AAG) + tRNA(AAU) + tRNA(ACA) + 4 tRNA(ACC) + 7 tRNA(ACU) + 18 tRNA(AGA) + 2 tRNA(AGC) + 5 tRNA(AUC) + tRNA(AUG1) + 6 tRNA(AUU) + 7 tRNA(CAA) + 3 tRNA(CAC) + tRNA(CAU) + 4 tRNA(CCA) + 4 tRNA(CGU) + 2 tRNA(CUA) + 14 tRNA(GAA) + 3 tRNA(GAU) + 6 tRNA(GCC) + 17 tRNA(GCU) + 16 tRNA(GGU) + 3 tRNA(GUC) + 5 tRNA(GUU) + 6 tRNA(UAC) + tRNA(UCA) + 5 tRNA(UCC) + 9 tRNA(UCU) + 3 tRNA(UGG) + 3 tRNA(UUA) + 6 tRNA(UUC) + 5 tRNA(UUG) + tRNA(UUU) + 2 tRNA(UGU) + YER102W_peptide  (cytoplasm)
   Genes: Ribosome

13152. YER102W folding (YER102W_folding_cytoplasm)
   YER102W_peptide => YER102W_folding  (cytoplasm)

13153. biosynthesis S8 from YER102W (YER102W_biosynthesis)
   YER102W_folding => S8  (cytoplasm)

13154. YER102W Misfolding (YER102W_misfolding_cytoplasm)
   YER102W_folding => YER102W_misfolding  (cytoplasm)

13155. YER102W refolding (YER102W_refolding_cytoplasm)
   YER102W_misfolding => YER102W_folding  (cytoplasm)

13156. YER102W Misfolding degradation (YER102W_degradation_misfolding_cytoplasm)
   YER102W_misfolding => YER102W_subunit  (cytoplasm)

13157. biosynthesis of YPL081W Peptide (YPL081W_translation)
   844 H2O + 448 ATP + 396 GTP + 4 Ala-tRNA(GCA) + 5 Ala-tRNA(GCC) + Ala-tRNA(GCG) + 11 Ala-tRNA(GCU) + 17 Arg-tRNA(AGA) + 3 Arg-tRNA(CGU) + 2 Asn-tRNA(AAC) + 2 Asn-tRNA(AAU) + 6 Asp-tRNA(GAC) + 6 Asp-tRNA(GAU) + 4 Gln-tRNA(CAA) + Gln-tRNA(CAG) + 14 Glu-tRNA(GAA) + 2 Glu-tRNA(GAG) + Gly-tRNA(GGC) + 9 Gly-tRNA(GGU) + 3 His-tRNA(CAC) + His-tRNA(CAU) + 2 Ile-tRNA(AUC) + 7 Ile-tRNA(AUU) + 2 Leu-tRNA(CUA) + 6 Leu-tRNA(UUA) + 12 Leu-tRNA(UUG) + 18 Lys-tRNA(AAG) + Met1-tRNA(AUG1) + Met2-tRNA(AUG) + 6 Phe-tRNA(UUC) + Phe-tRNA(UUU) + 7 Pro-tRNA(CCA) + Pro-tRNA(CCC) + Pro-tRNA(CCU) + 3 Ser-tRNA(UCC) + 9 Ser-tRNA(UCU) + 3 Thr-tRNA(ACA) + Thr-tRNA(ACC) + 3 Thr-tRNA(ACU) + 4 Tyr-tRNA(UAC) + 2 Tyr-tRNA(UAU) + 6 Val-tRNA(GUC) + 6 Val-tRNA(GUU) + 3 Arg-tRNA(AGG) => 844 H+ + 844 phosphate + 448 ADP + 396 GDP + 2 tRNA(AAC) + 18 tRNA(AAG) + 2 tRNA(AAU) + 3 tRNA(ACA) + tRNA(ACC) + 3 tRNA(ACU) + 17 tRNA(AGA) + 2 tRNA(AUC) + tRNA(AUG) + tRNA(AUG1) + 7 tRNA(AUU) + 4 tRNA(CAA) + 3 tRNA(CAC) + tRNA(CAG) + tRNA(CAU) + 7 tRNA(CCA) + tRNA(CCC) + tRNA(CCU) + 3 tRNA(CGU) + 2 tRNA(CUA) + 14 tRNA(GAA) + 6 tRNA(GAC) + 2 tRNA(GAG) + 6 tRNA(GAU) + 4 tRNA(GCA) + 5 tRNA(GCC) + tRNA(GCG) + 11 tRNA(GCU) + tRNA(GGC) + 9 tRNA(GGU) + 6 tRNA(GUC) + 6 tRNA(GUU) + 4 tRNA(UAC) + 2 tRNA(UAU) + 3 tRNA(UCC) + 9 tRNA(UCU) + 6 tRNA(UUA) + 6 tRNA(UUC) + 12 tRNA(UUG) + tRNA(UUU) + 3 tRNA(AGG) + YPL081W_peptide  (cytoplasm)
   Genes: Ribosome

13158. YPL081W folding (YPL081W_folding_cytoplasm)
   YPL081W_peptide => YPL081W_folding  (cytoplasm)

13159. biosynthesis S9 from YPL081W (YPL081W_biosynthesis)
   YPL081W_folding => S9  (cytoplasm)

13160. YPL081W Misfolding (YPL081W_misfolding_cytoplasm)
   YPL081W_folding => YPL081W_misfolding  (cytoplasm)

13161. YPL081W refolding (YPL081W_refolding_cytoplasm)
   YPL081W_misfolding => YPL081W_folding  (cytoplasm)

13162. YPL081W Misfolding degradation (YPL081W_degradation_misfolding_cytoplasm)
   YPL081W_misfolding => YPL081W_subunit  (cytoplasm)

13163. biosynthesis of YBR189W Peptide (YBR189W_translation)
   831 H2O + 439 ATP + 392 GTP + Ala-tRNA(GCA) + 6 Ala-tRNA(GCC) + 13 Ala-tRNA(GCU) + 21 Arg-tRNA(AGA) + 3 Arg-tRNA(CGU) + 3 Asn-tRNA(AAC) + Asn-tRNA(AAU) + 8 Asp-tRNA(GAC) + 2 Asp-tRNA(GAU) + 5 Gln-tRNA(CAA) + 17 Glu-tRNA(GAA) + 10 Gly-tRNA(GGU) + 4 His-tRNA(CAC) + 4 Ile-tRNA(AUC) + 5 Ile-tRNA(AUU) + 2 Leu-tRNA(UUA) + 18 Leu-tRNA(UUG) + Lys-tRNA(AAA) + 16 Lys-tRNA(AAG) + Met1-tRNA(AUG1) + Met2-tRNA(AUG) + 7 Phe-tRNA(UUC) + 8 Pro-tRNA(CCA) + Pro-tRNA(CCU) + 2 Ser-tRNA(UCC) + 10 Ser-tRNA(UCU) + Thr-tRNA(ACA) + 6 Thr-tRNA(ACU) + 5 Tyr-tRNA(UAC) + Tyr-tRNA(UAU) + 5 Val-tRNA(GUC) + 7 Val-tRNA(GUU) => 831 H+ + 831 phosphate + 439 ADP + 392 GDP + tRNA(AAA) + 3 tRNA(AAC) + 16 tRNA(AAG) + tRNA(AAU) + tRNA(ACA) + 6 tRNA(ACU) + 21 tRNA(AGA) + 4 tRNA(AUC) + tRNA(AUG) + tRNA(AUG1) + 5 tRNA(AUU) + 5 tRNA(CAA) + 4 tRNA(CAC) + 8 tRNA(CCA) + tRNA(CCU) + 3 tRNA(CGU) + 17 tRNA(GAA) + 8 tRNA(GAC) + 2 tRNA(GAU) + tRNA(GCA) + 6 tRNA(GCC) + 13 tRNA(GCU) + 10 tRNA(GGU) + 5 tRNA(GUC) + 7 tRNA(GUU) + 5 tRNA(UAC) + tRNA(UAU) + 2 tRNA(UCC) + 10 tRNA(UCU) + 2 tRNA(UUA) + 7 tRNA(UUC) + 18 tRNA(UUG) + YBR189W_peptide  (cytoplasm)
   Genes: Ribosome

13164. YBR189W folding (YBR189W_folding_cytoplasm)
   YBR189W_peptide => YBR189W_folding  (cytoplasm)

13165. biosynthesis S9 from YBR189W (YBR189W_biosynthesis)
   YBR189W_folding => S9  (cytoplasm)

13166. YBR189W Misfolding (YBR189W_misfolding_cytoplasm)
   YBR189W_folding => YBR189W_misfolding  (cytoplasm)

13167. YBR189W refolding (YBR189W_refolding_cytoplasm)
   YBR189W_misfolding => YBR189W_folding  (cytoplasm)

13168. YBR189W Misfolding degradation (YBR189W_degradation_misfolding_cytoplasm)
   YBR189W_misfolding => YBR189W_subunit  (cytoplasm)

13169. biosynthesis of YOR293W Peptide (YOR293W_translation)
   456 H2O + 244 ATP + 212 GTP + 2 Ala-tRNA(GCC) + Ala-tRNA(GCU) + 6 Arg-tRNA(AGA) + 5 Asn-tRNA(AAC) + 2 Asp-tRNA(GAC) + Asp-tRNA(GAU) + 9 Gln-tRNA(CAA) + 10 Glu-tRNA(GAA) + 4 Gly-tRNA(GGU) + 3 His-tRNA(CAC) + Ile-tRNA(AUC) + 4 Ile-tRNA(AUU) + 2 Leu-tRNA(UUA) + 7 Leu-tRNA(UUG) + 9 Lys-tRNA(AAG) + Met1-tRNA(AUG1) + Met2-tRNA(AUG) + 3 Phe-tRNA(UUC) + 5 Pro-tRNA(CCA) + Ser-tRNA(UCA) + Ser-tRNA(UCC) + Ser-tRNA(UCU) + 3 Thr-tRNA(ACC) + 4 Thr-tRNA(ACU) + Trp-tRNA(UGG) + 9 Tyr-tRNA(UAC) + 2 Tyr-tRNA(UAU) + 3 Val-tRNA(GUC) + 4 Val-tRNA(GUU) => 456 H+ + 456 phosphate + 244 ADP + 212 GDP + 5 tRNA(AAC) + 9 tRNA(AAG) + 3 tRNA(ACC) + 4 tRNA(ACU) + 6 tRNA(AGA) + tRNA(AUC) + tRNA(AUG) + tRNA(AUG1) + 4 tRNA(AUU) + 9 tRNA(CAA) + 3 tRNA(CAC) + 5 tRNA(CCA) + 10 tRNA(GAA) + 2 tRNA(GAC) + tRNA(GAU) + 2 tRNA(GCC) + tRNA(GCU) + 4 tRNA(GGU) + 3 tRNA(GUC) + 4 tRNA(GUU) + 9 tRNA(UAC) + 2 tRNA(UAU) + tRNA(UCA) + tRNA(UCC) + tRNA(UCU) + tRNA(UGG) + 2 tRNA(UUA) + 3 tRNA(UUC) + 7 tRNA(UUG) + YOR293W_peptide  (cytoplasm)
   Genes: Ribosome

13170. YOR293W folding (YOR293W_folding_cytoplasm)
   YOR293W_peptide => YOR293W_folding  (cytoplasm)

13171. biosynthesis S10 from YOR293W (YOR293W_biosynthesis)
   YOR293W_folding => S10  (cytoplasm)

13172. YOR293W Misfolding (YOR293W_misfolding_cytoplasm)
   YOR293W_folding => YOR293W_misfolding  (cytoplasm)

13173. YOR293W refolding (YOR293W_refolding_cytoplasm)
   YOR293W_misfolding => YOR293W_folding  (cytoplasm)

13174. YOR293W Misfolding degradation (YOR293W_degradation_misfolding_cytoplasm)
   YOR293W_misfolding => YOR293W_subunit  (cytoplasm)

13175. biosynthesis of YMR230W Peptide (YMR230W_translation)
   463 H2O + 251 ATP + 212 GTP + 3 Ala-tRNA(GCU) + 6 Arg-tRNA(AGA) + 5 Asn-tRNA(AAC) + 2 Asp-tRNA(GAU) + 10 Gln-tRNA(CAA) + 10 Glu-tRNA(GAA) + 4 Gly-tRNA(GGU) + 3 His-tRNA(CAC) + Ile-tRNA(AUC) + 4 Ile-tRNA(AUU) + 9 Leu-tRNA(UUG) + Lys-tRNA(AAA) + 8 Lys-tRNA(AAG) + Met1-tRNA(AUG1) + Met2-tRNA(AUG) + 2 Phe-tRNA(UUC) + Phe-tRNA(UUU) + 3 Pro-tRNA(CCA) + 2 Pro-tRNA(CCU) + Ser-tRNA(UCA) + 2 Ser-tRNA(UCC) + Ser-tRNA(UCU) + 2 Thr-tRNA(ACC) + 4 Thr-tRNA(ACU) + Trp-tRNA(UGG) + 9 Tyr-tRNA(UAC) + 2 Tyr-tRNA(UAU) + 3 Val-tRNA(GUC) + 4 Val-tRNA(GUU) => 463 H+ + 463 phosphate + 251 ADP + 212 GDP + tRNA(AAA) + 5 tRNA(AAC) + 8 tRNA(AAG) + 2 tRNA(ACC) + 4 tRNA(ACU) + 6 tRNA(AGA) + tRNA(AUC) + tRNA(AUG) + tRNA(AUG1) + 4 tRNA(AUU) + 10 tRNA(CAA) + 3 tRNA(CAC) + 3 tRNA(CCA) + 2 tRNA(CCU) + 10 tRNA(GAA) + 2 tRNA(GAU) + 3 tRNA(GCU) + 4 tRNA(GGU) + 3 tRNA(GUC) + 4 tRNA(GUU) + 9 tRNA(UAC) + 2 tRNA(UAU) + tRNA(UCA) + 2 tRNA(UCC) + tRNA(UCU) + tRNA(UGG) + 2 tRNA(UUC) + 9 tRNA(UUG) + tRNA(UUU) + YMR230W_peptide  (cytoplasm)
   Genes: Ribosome

13176. YMR230W folding (YMR230W_folding_cytoplasm)
   YMR230W_peptide => YMR230W_folding  (cytoplasm)

13177. biosynthesis S10 from YMR230W (YMR230W_biosynthesis)
   YMR230W_folding => S10  (cytoplasm)

13178. YMR230W Misfolding (YMR230W_misfolding_cytoplasm)
   YMR230W_folding => YMR230W_misfolding  (cytoplasm)

13179. YMR230W refolding (YMR230W_refolding_cytoplasm)
   YMR230W_misfolding => YMR230W_folding  (cytoplasm)

13180. YMR230W Misfolding degradation (YMR230W_degradation_misfolding_cytoplasm)
   YMR230W_misfolding => YMR230W_subunit  (cytoplasm)